# Biosynthesis of nucleotide sugars - Comamonas testosteroni TK102
KEGG pathway ctes01250
Organism: Comamonas testosteroni TK102 (Prokaryotes > Bacteria > Betaproteobacteria > Comamonas)
Derived from the reference map by orthology, which does not show that the pathway is active here.
Only part of this genome's gene assignments is listed here.
Class: Pathway map

## UDP-MurNAc biosynthesis, Fru-6P => UDP-MurNAc (module M00995, complete in this genome)
(1) D-Fructose 6-phosphate => D-Glucosamine 6-phosphate. L-Glutamine + D-Fructose 6-phosphate <=> L-Glutamate + D-Glucosamine 6-phosphate (R00768, EC 2.6.1.16). Catalysed by glutamine---fructose-6-phosphate transaminase (isomerizing): O987_03040.
(2) D-Glucosamine 6-phosphate => alpha-D-Glucosamine 1-phosphate. alpha-D-Glucosamine 1-phosphate <=> D-Glucosamine 6-phosphate (R02060, EC 5.4.2.10). Catalysed by phosphoglucosamine mutase: glmM (O987_03940), O987_19100.
(3) alpha-D-Glucosamine 1-phosphate => N-Acetyl-alpha-D-glucosamine 1-phosphate. Acetyl-CoA + alpha-D-Glucosamine 1-phosphate <=> CoA + N-Acetyl-alpha-D-glucosamine 1-phosphate (R05332, EC 2.3.1.157). Catalysed by bifunctional UDP-N-acetylglucosamine pyrophosphorylase / glucosamine-1-phosphate N-acetyltransferase: O987_03020.
(4) N-Acetyl-alpha-D-glucosamine 1-phosphate => UDP-N-acetyl-alpha-D-glucosamine. UTP + N-Acetyl-alpha-D-glucosamine 1-phosphate <=> Diphosphate + UDP-N-acetyl-alpha-D-glucosamine (R00416, EC 2.7.7.23). Catalysed by bifunctional UDP-N-acetylglucosamine pyrophosphorylase / glucosamine-1-phosphate N-acetyltransferase: O987_03020.
(5) UDP-N-acetyl-alpha-D-glucosamine => UDP-N-acetyl-3-(1-carboxyvinyl)-D-glucosamine. Phosphoenolpyruvate + UDP-N-acetyl-alpha-D-glucosamine <=> UDP-N-acetyl-3-(1-carboxyvinyl)-D-glucosamine + Orthophosphate (R00660, EC 2.5.1.7). Catalysed by UDP-N-acetylglucosamine 1-carboxyvinyltransferase: O987_03840.
(6) UDP-N-acetyl-3-(1-carboxyvinyl)-D-glucosamine => UDP-N-acetylmuramate. UDP-N-acetylmuramate + NAD+ <=> UDP-N-acetyl-3-(1-carboxyvinyl)-D-glucosamine + NADH + H+ (R03191, EC 1.3.1.98). Catalysed by UDP-N-acetylmuramate dehydrogenase: O987_11040. Alternatively: UDP-N-acetylmuramate + NADP+ <=> UDP-N-acetyl-3-(1-carboxyvinyl)-D-glucosamine + NADPH + H+ (R03192, EC 1.3.1.98). Catalysed by UDP-N-acetylmuramate dehydrogenase: O987_11040.

## CMP-KDO biosynthesis, ribulose-5P => CMP-KDO (module M00063, complete in this genome)
(1) D-Ribulose 5-phosphate => D-Arabinose 5-phosphate. D-Arabinose 5-phosphate <=> D-Ribulose 5-phosphate (R01530, EC 5.3.1.13). Catalysed by arabinose-5-phosphate isomerase: O987_27920.
(2) D-Arabinose 5-phosphate => 3-Deoxy-D-manno-octulosonate 8-phosphate. 3-Deoxy-D-manno-octulosonate 8-phosphate + Orthophosphate <=> Phosphoenolpyruvate + D-Arabinose 5-phosphate + H2O (R03254, EC 2.5.1.55). Catalysed by 2-dehydro-3-deoxyphosphooctonate aldolase (KDO 8-P synthase): O987_06182.
(3) 3-Deoxy-D-manno-octulosonate 8-phosphate => 3-Deoxy-D-manno-octulosonate. 3-Deoxy-D-manno-octulosonate 8-phosphate + H2O <=> 3-Deoxy-D-manno-octulosonate + Orthophosphate (R03350, EC 3.1.3.45). Catalysed by 3-deoxy-D-manno-octulosonate 8-phosphate phosphatase (KDO 8-P phosphatase): O987_27915.
(4) 3-Deoxy-D-manno-octulosonate => CMP-3-deoxy-D-manno-octulosonate. CTP + 3-Deoxy-D-manno-octulosonate <=> Diphosphate + CMP-3-deoxy-D-manno-octulosonate (R03351, EC 2.7.7.38). Catalysed by 3-deoxy-manno-octulosonate cytidylyltransferase (CMP-KDO synthetase): O987_17155.

## dTDP-L-Rha biosynthesis, Glc-1P => dTDP-L-Rha (module M00793, complete in this genome)
(1) D-Glucose 1-phosphate => dTDP-glucose. dTTP + D-Glucose 1-phosphate <=> Diphosphate + dTDP-glucose (R02328, EC 2.7.7.24). Catalysed by glucose-1-phosphate thymidylyltransferase: O987_25200.
(2) dTDP-glucose => dTDP-4-oxo-6-deoxy-D-glucose. dTDP-glucose <=> dTDP-4-oxo-6-deoxy-D-glucose + H2O (R06513, EC 4.2.1.46). Catalysed by dTDP-glucose 4,6-dehydratase: O987_25210.
(3) dTDP-4-oxo-6-deoxy-D-glucose <=> dTDP-4-dehydro-beta-L-rhamnose (R06514, EC 5.1.3.13). Catalysed by dTDP-4-dehydrorhamnose 3,5-epimerase: O987_25195.
(4) dTDP-4-dehydro-beta-L-rhamnose => dTDP-L-rhamnose. dTDP-L-rhamnose + NADP+ <=> dTDP-4-dehydro-beta-L-rhamnose + NADPH + H+ (R02777, EC 1.1.1.133). Catalysed by dTDP-4-dehydrorhamnose reductase: O987_25205.

## UDP-MurNAc biosynthesis, anhMurNAc => UDP-MurNAc (module M00996, complete in this genome)
(1) 1,6-Anhydro-N-acetyl-beta-muramate => N-Acetylmuramic acid 6-phosphate. ATP + 1,6-Anhydro-N-acetyl-beta-muramate + H2O <=> ADP + N-Acetylmuramic acid 6-phosphate (R12755, EC 2.7.1.170). Catalysed by anhydro-N-acetylmuramic acid kinase: O987_03000.
(2) N-Acetylmuramic acid 6-phosphate => N-Acetylmuramate. N-Acetylmuramic acid 6-phosphate + H2O <=> N-Acetylmuramate + Orthophosphate (R11785, EC 3.1.3.105). Catalysed by N-acetyl-D-muramate 6-phosphate phosphatase: O987_08875.
(3) N-Acetylmuramate => N-Acetylmuramic acid alpha-1-phosphate. N-Acetylmuramate + ATP <=> N-Acetylmuramic acid alpha-1-phosphate + ADP (R11024, EC 2.7.1.221). Catalysed by N-acetylmuramate 1-kinase: O987_27855.
(4) N-Acetylmuramic acid alpha-1-phosphate => UDP-N-acetylmuramate. N-Acetylmuramic acid alpha-1-phosphate + UTP <=> UDP-N-acetylmuramate + Diphosphate (R11025, EC 2.7.7.99). Catalysed by N-acetyl-alpha-D-muramate 1-phosphate uridylyltransferase: O987_27440.

## UDP-GlcA/GalA biosynthesis, UDP-Glc => UDP-GlcA => UDP-GalA (module M00999, complete in this genome)
(1) UDP-glucose => UDP-glucuronate. UDP-glucose + H2O + 2 NAD+ <=> UDP-glucuronate + 2 NADH + 2 H+ (R00286, EC 1.1.1.22). Catalysed by UDPglucose 6-dehydrogenase: O987_00515.
(2) UDP-glucuronate <=> UDP-D-galacturonate (R01385, EC 5.1.3.6). Catalysed by UDP-glucuronate 4-epimerase: O987_00520.

## UDP-ManNAc3NAcA biosynthesis, UDP-GlcNAc => UDP-ManNAc3NAcA (module M01035, partly present)
(1) UDP-N-acetyl-alpha-D-glucosamine => UDP-N-acetyl-2-amino-2-deoxy-D-glucuronate. UDP-N-acetyl-alpha-D-glucosamine + 2 NAD+ + H2O <=> UDP-N-acetyl-2-amino-2-deoxy-D-glucuronate + 2 NADH + 2 H+ (R00421, EC 1.1.1.136). Catalysed by UDP-N-acetyl-D-glucosamine/UDP-N-acetyl-D-galactosamine dehydrogenase: O987_08005.
(2) UDP-N-acetyl-2-amino-2-deoxy-D-glucuronate => UDP-2-acetamido-2-deoxy-alpha-D-ribo-hex-3-uluronate. UDP-N-acetyl-2-amino-2-deoxy-D-glucuronate + NAD+ <=> UDP-2-acetamido-2-deoxy-alpha-D-ribo-hex-3-uluronate + NADH + H+ (R10140, EC 1.1.1.335). Catalysed by UDP-N-acetyl-2-amino-2-deoxyglucuronate dehydrogenase: O987_08010.
(3) UDP-2-acetamido-2-deoxy-alpha-D-ribo-hex-3-uluronate => UDP-2-acetamido-3-amino-2,3-dideoxy-alpha-D-glucuronate. UDP-2-acetamido-2-deoxy-alpha-D-ribo-hex-3-uluronate + L-Glutamate <=> UDP-2-acetamido-3-amino-2,3-dideoxy-alpha-D-glucuronate + 2-Oxoglutarate (R10141, EC 2.6.1.98). Catalysed by UDP-2-acetamido-2-deoxy-ribo-hexuluronate aminotransferase: O987_08020.
(4) UDP-2-acetamido-3-amino-2,3-dideoxy-alpha-D-glucuronate => UDP-2,3-diacetamido-2,3-dideoxy-alpha-D-glucuronate. Acetyl-CoA + UDP-2-acetamido-3-amino-2,3-dideoxy-alpha-D-glucuronate <=> CoA + UDP-2,3-diacetamido-2,3-dideoxy-alpha-D-glucuronate (R10100, EC 2.3.1.201). Catalysed by UDP-2-acetamido-3-amino-2,3-dideoxy-glucuronate N-acetyltransferase: O987_08015, O987_25132.
(5) UDP-2,3-diacetamido-2,3-dideoxy-alpha-D-glucuronate => UDP-2,3-diacetamido-2,3-dideoxy-alpha-D-mannuronate. Reaction R09600.

## CMP-Pse5Ac7Ac biosynthesis, UDP-GlcNAc => CMP-Pse5Ac7Ac (module M01007, partly present)
(1) UDP-N-acetyl-alpha-D-glucosamine => UDP-2-acetamido-2,6-dideoxy-beta-L-arabino-hexos-4-ulose. UDP-N-acetyl-alpha-D-glucosamine <=> UDP-2-acetamido-2,6-dideoxy-beta-L-arabino-hexos-4-ulose + H2O (R09697, EC 4.2.1.115). Catalysed by UDP-N-acetylglucosamine 4,6-dehydratase: O987_16670.
(2) UDP-2-acetamido-2,6-dideoxy-beta-L-arabino-hexos-4-ulose => UDP-4-amino-4,6-dideoxy-N-acetyl-beta-L-altrosamine. Reaction R09825.
(3) UDP-4-amino-4,6-dideoxy-N-acetyl-beta-L-altrosamine => UDP-2,4-bis(acetamido)-2,4,6-trideoxy-beta-L-altropyranose. Reaction R09842.
(4) UDP-2,4-bis(acetamido)-2,4,6-trideoxy-beta-L-altropyranose => 2,4-Bis(acetamido)-2,4,6-trideoxy-beta-L-altropyranose. UDP-2,4-bis(acetamido)-2,4,6-trideoxy-beta-L-altropyranose + H2O <=> 2,4-Bis(acetamido)-2,4,6-trideoxy-beta-L-altropyranose + UDP (R09834, EC 3.6.1.57). Catalysed by UDP-2,4-diacetamido-2,4,6-trideoxy-beta-L-altropyranose hydrolase: O987_16655.
(5) 2,4-Bis(acetamido)-2,4,6-trideoxy-beta-L-altropyranose => Pseudaminic acid. Reaction R09841.
(6) Pseudaminic acid => CMP-pseudaminic acid. Pseudaminic acid + CTP <=> CMP-pseudaminic acid + Diphosphate (R09843, EC 2.7.7.81). Catalysed by pseudaminic acid cytidylyltransferase: O987_16660.

## GDP-DDmanHep biosynthesis, sedoheptulose-7P => GDP-DDmanHep (module M01028, partly present)
(1) Sedoheptulose 7-phosphate <=> D-glycero-alpha-D-manno-Heptose 7-phosphate (R09769, EC 5.3.1.28). Catalysed by D-sedoheptulose 7-phosphate isomerase: O987_26125.
(2) D-glycero-alpha-D-manno-Heptose 7-phosphate => D-glycero-alpha-D-manno-Heptose 1,7-bisphosphate. Reaction R09770.
(3) D-glycero-alpha-D-manno-Heptose 1,7-bisphosphate => D-glycero-alpha-D-manno-Heptose 1-phosphate. D-glycero-alpha-D-manno-Heptose 1,7-bisphosphate + H2O <=> D-glycero-alpha-D-manno-Heptose 1-phosphate + Orthophosphate (R09771, EC 3.1.3.83). Catalysed by D-glycero-D-manno-heptose 1,7-bisphosphate phosphatase: O987_25245.
(4) D-glycero-alpha-D-manno-Heptose 1-phosphate => GDP-D-glycero-alpha-D-manno-heptose. Reaction R09772.

## Further reactions
* Sedoheptulose 7-phosphate <=> D-glycero-beta-D-manno-Heptose 7-phosphate (R05645, EC 5.3.1.28). Catalysed by D-sedoheptulose 7-phosphate isomerase: O987_26125.
* D-glycero-beta-D-manno-Heptose 1,7-bisphosphate => D-glycero-beta-D-manno-Heptose 1-phosphate. D-glycero-beta-D-manno-Heptose 1,7-bisphosphate + H2O <=> D-glycero-beta-D-manno-Heptose 1-phosphate + Orthophosphate (R05647, EC 3.1.3.82). Catalysed by D-glycero-D-manno-heptose 1,7-bisphosphate phosphatase: O987_25245.
* CDP-4-dehydro-6-deoxy-D-glucose => CDP-4-dehydro-3,6-dideoxy-D-glucose. CDP-4-dehydro-3,6-dideoxy-D-glucose + NAD+ + H2O <=> CDP-4-dehydro-6-deoxy-D-glucose + NADH + H+ (R03391, EC 1.17.1.1). Catalysed by CDP-4-dehydro-6-deoxyglucose reductase, E3: O987_21210.
* CDP-4-dehydro-6-deoxy-D-glucose => CDP-4-dehydro-3,6-dideoxy-D-glucose. CDP-4-dehydro-3,6-dideoxy-D-glucose + NADP+ + H2O <=> CDP-4-dehydro-6-deoxy-D-glucose + NADPH + H+ (R03392, EC 1.17.1.1). Catalysed by CDP-4-dehydro-6-deoxyglucose reductase, E3: O987_21210.
* D-Mannose 6-phosphate <=> D-Mannose 1-phosphate (R01818, EC 5.4.2.8). Catalysed by phosphomannomutase: O987_13860.
* GDP-4-dehydro-6-deoxy-D-mannose => GDP-4-amino-4,6-dideoxy-alpha-D-mannose. GDP-4-amino-4,6-dideoxy-alpha-D-mannose + 2-Oxoglutarate <=> GDP-4-dehydro-6-deoxy-D-mannose + L-Glutamate (R10460, EC 2.6.1.102). Catalysed by perosamine synthetase: O987_00730.
* UDP-N-acetyl-D-galactosamine => UDP-N-acetyl-D-galactosaminuronic acid. UDP-N-acetyl-D-galactosamine + 2 NAD+ + H2O <=> UDP-N-acetyl-D-galactosaminuronic acid + 2 NADH + 2 H+ (R06894, EC 1.1.1.-). Catalysed by UDP-N-acetyl-D-glucosamine/UDP-N-acetyl-D-galactosamine dehydrogenase: O987_08005.
* dTDP-4-amino-4,6-dideoxy-D-glucose => dTDP-4-acetamido-4,6-dideoxy-D-glucose. Acetyl-CoA + dTDP-4-amino-4,6-dideoxy-D-glucose <=> CoA + dTDP-4-acetamido-4,6-dideoxy-D-glucose (R10174, EC 2.3.1.209). Catalysed by dTDP-4-amino-4,6-dideoxy-D-glucose acyltransferase: O987_02329.
* D-Glucose 1-phosphate => UDP-glucose. UTP + D-Glucose 1-phosphate <=> Diphosphate + UDP-glucose (R00289, EC 2.7.7.9). Catalysed by UTP--glucose-1-phosphate uridylyltransferase: O987_20970.
* UDP-N-acetyl-alpha-D-glucosamine <=> UDP-N-acetyl-D-mannosamine (R00420, EC 5.1.3.14). Catalysed by UDP-N-acetylglucosamine 2-epimerase (non-hydrolysing): O987_03935.
* UDP-glucose <=> UDP-alpha-D-galactose (R00291, EC 5.1.3.2). Catalysed by UDP-glucose 4-epimerase: O987_25097, O987_25225.
* alpha-D-Glucose 6-phosphate <=> D-Fructose 6-phosphate (R13199, EC 5.3.1.9). Catalysed by glucose-6-phosphate isomerase: O987_03685.
* N-Acetyl-D-glucosamine => N-Acetyl-alpha-D-glucosamine 1-phosphate. N-Acetyl-D-glucosamine + ATP <=> N-Acetyl-alpha-D-glucosamine 1-phosphate + ADP (R08968, EC 2.7.1.162, 2.7.1.-). Catalysed by N-acetylmuramate 1-kinase: O987_27855.

## Modules complete in this genome
* CMP-KDO biosynthesis, ribulose-5P => CMP-KDO (M00063)
* dTDP-L-Rha biosynthesis, Glc-1P => dTDP-L-Rha (M00793)
* UDP-GlcNAc biosynthesis, prokaryotes, Fru-6P => UDP-GlcNAc (M00909)
* UDP-MurNAc biosynthesis, Fru-6P => UDP-MurNAc (M00995)
* UDP-GlcA/GalA biosynthesis, UDP-Glc => UDP-GlcA => UDP-GalA (M00999)
* UDP-MurNAc biosynthesis, anhMurNAc => UDP-MurNAc (M00996)
